# Biosynthesis of nucleotide sugars - Pantoea ananatis PA13
KEGG pathway paq01250
Organism: Pantoea ananatis PA13 (Prokaryotes > Bacteria > Enterobacteria > Pantoea)
Genes are placed on KEGG's reference pathway by orthology. The organism may not use every step.
Class: Pathway map

## UDP-MurNAc biosynthesis, Fru-6P => UDP-MurNAc (module M00995, complete in this genome)
(1) D-Fructose 6-phosphate => D-Glucosamine 6-phosphate. L-Glutamine + D-Fructose 6-phosphate <=> L-Glutamate + D-Glucosamine 6-phosphate (R00768, EC 2.6.1.16). Catalysed by glutamine---fructose-6-phosphate transaminase (isomerizing): PAGR_g0060.
(2) D-Glucosamine 6-phosphate => alpha-D-Glucosamine 1-phosphate. alpha-D-Glucosamine 1-phosphate <=> D-Glucosamine 6-phosphate (R02060, EC 5.4.2.10). Catalysed by phosphoglucosamine mutase: PAGR_g3725.
(3) alpha-D-Glucosamine 1-phosphate => N-Acetyl-alpha-D-glucosamine 1-phosphate. Acetyl-CoA + alpha-D-Glucosamine 1-phosphate <=> CoA + N-Acetyl-alpha-D-glucosamine 1-phosphate (R05332, EC 2.3.1.157). Catalysed by bifunctional UDP-N-acetylglucosamine pyrophosphorylase / glucosamine-1-phosphate N-acetyltransferase: PAGR_g0061.
(4) N-Acetyl-alpha-D-glucosamine 1-phosphate => UDP-N-acetyl-alpha-D-glucosamine. UTP + N-Acetyl-alpha-D-glucosamine 1-phosphate <=> Diphosphate + UDP-N-acetyl-alpha-D-glucosamine (R00416, EC 2.7.7.23). Catalysed by bifunctional UDP-N-acetylglucosamine pyrophosphorylase / glucosamine-1-phosphate N-acetyltransferase: PAGR_g0061.
(5) UDP-N-acetyl-alpha-D-glucosamine => UDP-N-acetyl-3-(1-carboxyvinyl)-D-glucosamine. Phosphoenolpyruvate + UDP-N-acetyl-alpha-D-glucosamine <=> UDP-N-acetyl-3-(1-carboxyvinyl)-D-glucosamine + Orthophosphate (R00660, EC 2.5.1.7). Catalysed by UDP-N-acetylglucosamine 1-carboxyvinyltransferase: PAGR_g3739.
(6) UDP-N-acetyl-3-(1-carboxyvinyl)-D-glucosamine => UDP-N-acetylmuramate. UDP-N-acetylmuramate + NAD+ <=> UDP-N-acetyl-3-(1-carboxyvinyl)-D-glucosamine + NADH + H+ (R03191, EC 1.3.1.98). Catalysed by UDP-N-acetylmuramate dehydrogenase: PAGR_g4072. Alternatively: UDP-N-acetylmuramate + NADP+ <=> UDP-N-acetyl-3-(1-carboxyvinyl)-D-glucosamine + NADPH + H+ (R03192, EC 1.3.1.98). Catalysed by UDP-N-acetylmuramate dehydrogenase: PAGR_g4072.

## ADP-LDmanHep biosynthesis, sedoheptulose-7P => ADP-LDmanHep (module M00064, complete in this genome)
(1) Sedoheptulose 7-phosphate <=> D-glycero-beta-D-manno-Heptose 7-phosphate (R05645, EC 5.3.1.28). Catalysed by D-sedoheptulose 7-phosphate isomerase: PAGR_g3323.
(2) D-glycero-beta-D-manno-Heptose 7-phosphate => D-glycero-beta-D-manno-Heptose 1,7-bisphosphate. ATP + D-glycero-beta-D-manno-Heptose 7-phosphate <=> ADP + D-glycero-beta-D-manno-Heptose 1,7-bisphosphate (R05646, EC 2.7.1.167). Catalysed by D-beta-D-heptose 7-phosphate kinase / D-beta-D-heptose 1-phosphate adenosyltransferase: PAGR_g0699.
(3) D-glycero-beta-D-manno-Heptose 1,7-bisphosphate => D-glycero-beta-D-manno-Heptose 1-phosphate. D-glycero-beta-D-manno-Heptose 1,7-bisphosphate + H2O <=> D-glycero-beta-D-manno-Heptose 1-phosphate + Orthophosphate (R05647, EC 3.1.3.82). Catalysed by D-glycero-D-manno-heptose 1,7-bisphosphate phosphatase: PAGR_g3376.
(4) D-glycero-beta-D-manno-Heptose 1-phosphate => ADP-D-glycero-beta-D-manno-heptose. ATP + D-glycero-beta-D-manno-Heptose 1-phosphate <=> Diphosphate + ADP-D-glycero-beta-D-manno-heptose (R05644, EC 2.7.7.70). Catalysed by D-beta-D-heptose 7-phosphate kinase / D-beta-D-heptose 1-phosphate adenosyltransferase: PAGR_g0699.
(5) ADP-D-glycero-beta-D-manno-heptose <=> ADP-L-glycero-beta-D-manno-heptose (R05176, EC 5.1.3.20). Catalysed by ADP-L-glycero-D-manno-heptose 6-epimerase: PAGR_g0147.

## CMP-KDO biosynthesis, ribulose-5P => CMP-KDO (module M00063, complete in this genome)
(1) D-Ribulose 5-phosphate => D-Arabinose 5-phosphate. D-Arabinose 5-phosphate <=> D-Ribulose 5-phosphate (R01530, EC 5.3.1.13). Catalysed by arabinose-5-phosphate isomerase: PAGR_g3747.
(2) D-Arabinose 5-phosphate => 3-Deoxy-D-manno-octulosonate 8-phosphate. 3-Deoxy-D-manno-octulosonate 8-phosphate + Orthophosphate <=> Phosphoenolpyruvate + D-Arabinose 5-phosphate + H2O (R03254, EC 2.5.1.55). Catalysed by 2-dehydro-3-deoxyphosphooctonate aldolase (KDO 8-P synthase): PAGR_g2461.
(3) 3-Deoxy-D-manno-octulosonate 8-phosphate => 3-Deoxy-D-manno-octulosonate. 3-Deoxy-D-manno-octulosonate 8-phosphate + H2O <=> 3-Deoxy-D-manno-octulosonate + Orthophosphate (R03350, EC 3.1.3.45). Catalysed by 3-deoxy-D-manno-octulosonate 8-phosphate phosphatase (KDO 8-P phosphatase): PAGR_g3748.
(4) 3-Deoxy-D-manno-octulosonate => CMP-3-deoxy-D-manno-octulosonate. CTP + 3-Deoxy-D-manno-octulosonate <=> Diphosphate + CMP-3-deoxy-D-manno-octulosonate (R03351, EC 2.7.7.38). Catalysed by 3-deoxy-manno-octulosonate cytidylyltransferase (CMP-KDO synthetase): PAGR_g2787.

## UDP-Glc biosynthesis, Glc => UDP-Glc (module M00549, complete in this genome)
(1) alpha-D-Glucose => alpha-D-Glucose 6-phosphate. ATP + alpha-D-Glucose <=> ADP + alpha-D-Glucose 6-phosphate (R01786, EC 2.7.1.2). Catalysed by glucokinase: PAGR_g1281. Alternatively: Polyphosphate + alpha-D-Glucose <=> Polyphosphate + alpha-D-Glucose 6-phosphate (R02189, EC 2.7.1.63). Catalysed by polyphosphate glucokinase: PAGR_p104.
(2) alpha-D-Glucose 6-phosphate => D-Glucose 1-phosphate. D-Glucose 1-phosphate <=> alpha-D-Glucose 6-phosphate (R00959, EC 5.4.2.2). Catalysed by phosphoglucomutase: PAGR_g3003.
(3) D-Glucose 1-phosphate => UDP-glucose. UTP + D-Glucose 1-phosphate <=> Diphosphate + UDP-glucose (R00289, EC 2.7.7.9). Catalysed by UTP--glucose-1-phosphate uridylyltransferase: PAGR_g1535, PAGR_g1999.

## Und-P-alpha-L-Ara4N biosynthesis, UDP-Glc => UDP-L-Ara4FN => Und-P-alpha-L-Ara4N (module M00761, complete in this genome)
(1) UDP-glucose => UDP-glucuronate. UDP-glucose + H2O + 2 NAD+ <=> UDP-glucuronate + 2 NADH + 2 H+ (R00286, EC 1.1.1.22). Catalysed by UDPglucose 6-dehydrogenase: PAGR_g2000.
(2) UDP-glucuronate => UDP-L-Ara4O. UDP-glucuronate + NAD+ <=> UDP-L-Ara4O + CO2 + NADH + H+ (R07658, EC 1.1.1.305). Catalysed by UDP-4-amino-4-deoxy-L-arabinose formyltransferase / UDP-glucuronic acid dehydrogenase (UDP-4-keto-hexauronic acid decarboxylating): PAGR_p093.
(3) UDP-L-Ara4O => UDP-L-Ara4N. UDP-L-Ara4O + L-Glutamate <=> UDP-L-Ara4N + 2-Oxoglutarate (R07659, EC 2.6.1.87). Catalysed by UDP-4-amino-4-deoxy-L-arabinose-oxoglutarate aminotransferase: PAGR_p091.
(4) UDP-L-Ara4N => UDP-L-Ara4FN. 10-Formyltetrahydrofolate + UDP-L-Ara4N <=> Tetrahydrofolate + UDP-L-Ara4FN (R07660, EC 2.1.2.13). Catalysed by UDP-4-amino-4-deoxy-L-arabinose formyltransferase / UDP-glucuronic acid dehydrogenase (UDP-4-keto-hexauronic acid decarboxylating): PAGR_p093.
(5) UDP-L-Ara4FN => Undecaprenyl phosphate alpha-L-Ara4FN. UDP-L-Ara4FN + di-trans,poly-cis-Undecaprenyl phosphate <=> Undecaprenyl phosphate alpha-L-Ara4FN + UDP (R07661, EC 2.4.2.53). Catalysed by undecaprenyl-phosphate 4-deoxy-4-formamido-L-arabinose transferase: PAGR_p092.
(6) Undecaprenyl phosphate alpha-L-Ara4FN => Undecaprenyl phosphate alpha-L-Ara4N. Undecaprenyl phosphate alpha-L-Ara4FN + H2O <=> Undecaprenyl phosphate alpha-L-Ara4N + Formate (R07662, EC 3.5.1.-). Catalysed by undecaprenyl phosphate-alpha-L-ara4FN deformylase: PAGR_p094.

## dTDP-L-Rha biosynthesis, Glc-1P => dTDP-L-Rha (module M00793, complete in this genome)
(1) D-Glucose 1-phosphate => dTDP-glucose. dTTP + D-Glucose 1-phosphate <=> Diphosphate + dTDP-glucose (R02328, EC 2.7.7.24). Catalysed by glucose-1-phosphate thymidylyltransferase: PAGR_g1540.
(2) dTDP-glucose => dTDP-4-oxo-6-deoxy-D-glucose. dTDP-glucose <=> dTDP-4-oxo-6-deoxy-D-glucose + H2O (R06513, EC 4.2.1.46). Catalysed by dTDP-glucose 4,6-dehydratase: PAGR_g1538.
(3) dTDP-4-oxo-6-deoxy-D-glucose <=> dTDP-4-dehydro-beta-L-rhamnose (R06514, EC 5.1.3.13). Catalysed by dTDP-4-dehydrorhamnose 3,5-epimerase: PAGR_g1541.
(4) dTDP-4-dehydro-beta-L-rhamnose => dTDP-L-rhamnose. dTDP-L-rhamnose + NADP+ <=> dTDP-4-dehydro-beta-L-rhamnose + NADPH + H+ (R02777, EC 1.1.1.133). Catalysed by dTDP-4-dehydrorhamnose reductase: PAGR_g1539, PAGR_g1770.

## dTDP-D-Fuc4NAc biosynthesis, Glc-1P => dTDP-D-Fuc4NAc (module M01025, complete in this genome)
(1) D-Glucose 1-phosphate => dTDP-glucose. Reaction R02328 (PAGR_g1540), as in step 1 of module M00793.
(2) dTDP-glucose => dTDP-4-oxo-6-deoxy-D-glucose. Reaction R06513 (PAGR_g1538), as in step 2 of module M00793.
(3) dTDP-4-oxo-6-deoxy-D-glucose => dTDP-4-amino-4,6-dideoxy-D-galactose. dTDP-4-amino-4,6-dideoxy-D-galactose + 2-Oxoglutarate <=> dTDP-4-oxo-6-deoxy-D-glucose + L-Glutamate (R04438, EC 2.6.1.59). Catalysed by dTDP-4-amino-4,6-dideoxygalactose transaminase: PAGR_g4124.
(4) dTDP-4-amino-4,6-dideoxy-D-galactose => dTDP-4-acetamido-4,6-dideoxy-alpha-D-galactose. Acetyl-CoA + dTDP-4-amino-4,6-dideoxy-D-galactose <=> CoA + dTDP-4-acetamido-4,6-dideoxy-alpha-D-galactose (R10142, EC 2.3.1.210). Catalysed by dTDP-4-amino-4,6-dideoxy-D-galactose acyltransferase: PAGR_g4125.

## UDP-Gal biosynthesis, Gal => UDP-Gal (module M00554, complete in this genome)
(1) alpha-D-Galactose => alpha-D-Galactose 1-phosphate. ATP + alpha-D-Galactose <=> ADP + alpha-D-Galactose 1-phosphate (R01092, EC 2.7.1.6). Catalysed by galactokinase: PAGR_g2957.
(2) alpha-D-Galactose 1-phosphate => UDP-alpha-D-galactose. UDP-glucose + alpha-D-Galactose 1-phosphate <=> D-Glucose 1-phosphate + UDP-alpha-D-galactose (R00955, EC 2.7.7.12). Catalysed by UDPglucose--hexose-1-phosphate uridylyltransferase: PAGR_g2956.

## UDP-ManNAcA biosynthesis, UDP-GlcNAc => UDP-ManNAcA (module M01014, complete in this genome)
(1) UDP-N-acetyl-alpha-D-glucosamine <=> UDP-N-acetyl-D-mannosamine (R00420, EC 5.1.3.14). Catalysed by UDP-N-acetylglucosamine 2-epimerase (non-hydrolysing): PAGR_g4127.
(2) UDP-N-acetyl-D-mannosamine => UDP-N-acetyl-D-mannosaminouronate. UDP-N-acetyl-D-mannosamine + 2 NAD+ + H2O <=> UDP-N-acetyl-D-mannosaminouronate + 2 NADH + 2 H+ (R03317, EC 1.1.1.336). Catalysed by UDP-N-acetyl-D-mannosaminuronic acid dehydrogenase: PAGR_g4126.

## GDP-DDmanHep biosynthesis, sedoheptulose-7P => GDP-DDmanHep (module M01028, partly present)
(1) Sedoheptulose 7-phosphate <=> D-glycero-alpha-D-manno-Heptose 7-phosphate (R09769, EC 5.3.1.28). Catalysed by D-sedoheptulose 7-phosphate isomerase: PAGR_g3323.
(2) D-glycero-alpha-D-manno-Heptose 7-phosphate => D-glycero-alpha-D-manno-Heptose 1,7-bisphosphate. Reaction R09770. No gene is listed for this step.
(3) D-glycero-alpha-D-manno-Heptose 1,7-bisphosphate => D-glycero-alpha-D-manno-Heptose 1-phosphate. D-glycero-alpha-D-manno-Heptose 1,7-bisphosphate + H2O <=> D-glycero-alpha-D-manno-Heptose 1-phosphate + Orthophosphate (R09771, EC 3.1.3.83). Catalysed by D-glycero-D-manno-heptose 1,7-bisphosphate phosphatase: PAGR_g3376.
(4) D-glycero-alpha-D-manno-Heptose 1-phosphate => GDP-D-glycero-alpha-D-manno-heptose. Reaction R09772. No gene is listed for this step.

## Further reactions
- D-Fructose 6-phosphate <=> D-Mannose 6-phosphate. D-Mannose 6-phosphate <=> D-Fructose 6-phosphate (R00772, EC 5.3.1.8). Catalysed by mannose-6-phosphate isomerase: PAGR_g2278.
- 1,6-Anhydro-N-acetyl-beta-muramate => N-Acetylmuramic acid 6-phosphate. ATP + 1,6-Anhydro-N-acetyl-beta-muramate + H2O <=> ADP + N-Acetylmuramic acid 6-phosphate (R12755, EC 2.7.1.170). Catalysed by anhydro-N-acetylmuramic acid kinase: PAGR_g2364.
- UDP-glucuronate <=> UDP-D-galacturonate (R01385, EC 5.1.3.6). Catalysed by UDP-glucuronate 4-epimerase: PAGR_g2001.
- UDP-glucose <=> UDP-alpha-D-galactose (R00291, EC 5.1.3.2). Catalysed by UDP-glucose 4-epimerase: PAGR_g0139, PAGR_g1536.
- D-Glucose 1-phosphate => ADP-glucose. ATP + D-Glucose 1-phosphate <=> Diphosphate + ADP-glucose (R00948, EC 2.7.7.27). Catalysed by glucose-1-phosphate adenylyltransferase: PAGR_g0335.
- alpha-D-Glucose 6-phosphate <=> D-Fructose 6-phosphate (R13199, EC 5.3.1.9). Catalysed by glucose-6-phosphate isomerase: PAGR_g4029.
- D-Fructose => D-Fructose 6-phosphate. ATP + D-Fructose <=> ADP + D-Fructose 6-phosphate (R00760, EC 2.7.1.4). Catalysed by fructokinase: PAGR_g3256, PAGR_g3946.

## Modules complete in this genome
- CMP-KDO biosynthesis, ribulose-5P => CMP-KDO (M00063)
- ADP-LDmanHep biosynthesis, sedoheptulose-7P => ADP-LDmanHep (M00064)
- UDP-Glc biosynthesis, Glc => UDP-Glc (M00549)
- Und-P-alpha-L-Ara4N biosynthesis, UDP-Glc => UDP-L-Ara4FN => Und-P-alpha-L-Ara4N (M00761)
- UDP-Gal biosynthesis, Gal => UDP-Gal (M00554)
- dTDP-L-Rha biosynthesis, Glc-1P => dTDP-L-Rha (M00793)
- UDP-GlcNAc biosynthesis, prokaryotes, Fru-6P => UDP-GlcNAc (M00909)
- UDP-MurNAc biosynthesis, Fru-6P => UDP-MurNAc (M00995)
- UDP-GlcA/GalA biosynthesis, UDP-Glc => UDP-GlcA => UDP-GalA (M00999)
- UDP-ManNAcA biosynthesis, UDP-GlcNAc => UDP-ManNAcA (M01014)
- dTDP-D-Fuc4NAc biosynthesis, Glc-1P => dTDP-D-Fuc4NAc (M01025)
